One subsystem of Path2Models BMID000000141453, a genome-scale metabolic model of Mycobacterium leprae (strain Br4923): 5 reactions and 7 genes.
The model assigns no subsystems; reactions are grouped by the KEGG pathway of their KEGG reaction, so a group may be only a fragment of its pathway. Arrows are two-way because the pipeline did not curate directions.

- a 1,2-diacylglycerol-3-phosphate + CoA ⇌ 1-acyl-sn-glycerol 3-phosphate + acyl-CoA in the intracellular. acyl-CoA:1-acyl-sn-glycerol-3-phosphate 2-O-acyltransferase (EC 2.3.1.51), encoded by MLBr_00892 or MetaCyc_GJP6_1268_MONOMER. KEGG R02241.
- CoA + 1-acyl-sn-glycerol 3-phosphate ⇌ acyl-CoA + sn-glycerol 3-phosphate(2-) in the intracellular. acyl-CoA:sn-glycerol-3-phosphate 1-O-acyltransferase (EC 2.3.1.15), encoded by MLBr_01246 or MetaCyc_GJP6_1269_MONOMER. KEGG R00851.
- H(+) + sn-glycerol 3-phosphate(2-) + ADP ⇌ ATP + alditol in the intracellular. ATP:glycerol 3-phosphotransferase (EC 2.7.1.30), encoded by MLBr_02314 or MetaCyc_GJP6_2366_MONOMER. KEGG R00847.
- H2O + sn-glycerol 3-phosphate(2-) ⇌ alditol + phosphate in the intracellular. sn-glycerol-3-phosphate phosphohydrolase (EC 3.1.3.21), encoded by MLBr_02314. KEGG R00841.
- H2O + D-glyceraldehyde + NAD(+) ⇌ 2 H(+) + NADH(2-) + D-glycerate in the intracellular. D-Glyceraldehyde:NAD+ oxidoreductase (EC 1.2.1.3), encoded by MLBr_02639. KEGG R01752.

Subsystem: Glycerolipid metabolism